# Basal transcription factors - Methanobacterium sp. MB1
KEGG pathway meth03022
Organism: Methanobacterium sp. MB1 (Prokaryotes > Archaea > Methanobacteriota > Methanobacterium)
Genes are placed on KEGG's reference pathway by orthology. The organism may not use every step.
Class: Genetic Information Processing > Transcription

Genes:
tfb (MBMB1_0385): Transcription initiation factor IIB [K03124]
tbp (MBMB1_0293): TATA-box-binding protein [K03120]
MBMB1_0454: transcription factor E [K03136]
